A KEGG organism pathway
Organism: Sphingomonas sp. CL5.1 (Prokaryotes > Bacteria > Alphaproteobacteria > Sphingomonas)
Genes are placed on KEGG's reference pathway by orthology. The organism may not use every step.

Reactions
* 5-Fluoromuconolactone => 2-Maleylacetate. 5-Fluoromuconolactone + H2O <=> 2-Maleylacetate + Hydrofluoric acid (R08120, EC 3.1.1.45). Catalysed by carboxymethylenebutenolidase: F9288_05100.
* 4-Fluoromuconolactone => 2-Maleylacetate. 4-Fluoromuconolactone + H2O <=> 2-Maleylacetate + Hydrofluoric acid (R08121, EC 3.1.1.45). Catalysed by carboxymethylenebutenolidase: F9288_05100.

Name of this pathway: Fluorobenzoate degradation - Sphingomonas sp. CL5.1
KEGG pathway spcl00364
Class: Metabolism > Xenobiotics biodegradation and metabolism
